A KEGG organism pathway
Organism: Rickettsia prowazekii Rp22 (Prokaryotes > Bacteria > Alphaproteobacteria > Rickettsia)
Projected from a reference pathway through KEGG orthologs, so not all of it need apply to this organism.

## Interactions and regulation (reference wiring, genes placed by orthology)
  Key: -> activation, -| inhibition, => induced expression, =| repressed expression, --- binding, -+- dissociation, ..> indirect effect, -/- lost interaction, ... state change.
  beta-Lactam antibiotics -| mrcA; pbpA1; pbpA2; tolC
  beta-Lactam antibiotics -> ampG1 (indirect effect)

## Genes
  ampG1 (rpr22_CDS464): AmpG [K08218]
  tolC (rpr22_CDS219): Type I secretion outer membrane protein TolC [K12340]
  mrcA (rpr22_CDS788): Penicillin-binding protein 1A [K05366; EC 2.4.99.28, 3.4.16.4]
  pbpA1 (rpr22_CDS543): Penicillin-binding protein [K05515; EC 3.4.16.4]
  pbpA2 (rpr22_CDS545): Penicillin-binding protein [K03587; EC 3.4.16.4]

Name of this pathway: beta-Lactam resistance - Rickettsia prowazekii Rp22
KEGG pathway rpq01501
Class: Human Diseases > Drug resistance: antimicrobial
